Cardiolipin Biosynthesis CL(16:1(9Z)/18:1(9Z)/14:0/18:2(9Z,12Z)) (SMP0284337)

Organism: Mus musculus
Category: Metabolite Pathway / Metabolic

Description
Cardiolipin (CL) is an important component of the inner mitochondrial membrane where it constitutes about 20% of the total lipid composition. It is essential for the optimal function of numerous enzymes that are involved in mitochondrial energy metabolism (Wikipedia). Cardiolipin biosynthesis occurs mainly in the mitochondria, but there also exists an alternative synthesis route for CDP-diacylglycerol that takes place in the endoplasmic reticulum. This second route may supplement this pathway. All membrane-localized enzymes are coloured dark green in the image. First, dihydroxyacetone phosphate (or glycerone phosphate) from glycolysis is used by the cytosolic enzyme glycerol-3-phosphate dehydrogenase [NAD(+)] to synthesize sn-glycerol 3-phosphate. Second, the mitochondrial outer membrane enzyme glycerol-3-phosphate acyltransferase esterifies an acyl-group to the sn-1 position of sn-glycerol 3-phosphate to form 1-acyl-sn-glycerol 3-phosphate (lysophosphatidic acid or LPA). Third, the enzyme 1-acyl-sn-glycerol-3-phosphate acyltransferase converts LPA into phosphatidic acid (PA or 1,2-diacyl-sn-glycerol 3-phosphate) by esterifying an acyl-group to the sn-2 position of the glycerol backbone. PA is then transferred to the inner mitochondrial membrane to continue cardiolipin synthesis. Fourth, magnesium-dependent phosphatidate cytidylyltransferase catalyzes the conversion of PA into CDP-diacylglycerol. Fifth, CDP-diacylglycerol--glycerol-3-phosphate 3-phosphatidyltransferase synthesizes phosphatidylglycerophosphate (PGP). Sixth, phosphatidylglycerophosphatase and protein-tyrosine phosphatase dephosphorylates PGP to form phosphatidylglycerol (PG). Last, cardiolipin synthase catalyzes the synthesis of cardiolipin by transferring a phosphatidyl group from a second CDP-diacylglycerol to PG. It requires a divalent metal cation cofactor.

Proteins
Glycerol-3-phosphate dehydrogenase [NAD(+)], cytoplasmic (Gpd1, P13707); Glycerol-3-phosphate dehydrogenase [NAD(+)], cytoplasmic (Gpd1, Q5DTS5); 1-Acyl-sn-glycerol-3-phosphate acyltransferase epsilon (Agpat5, Q9D1E8); 1-acyl-sn-glycerol-3-phosphate acyltransferase epsilon (Agpat5, Q8CGN6); Phosphatidate cytidylyltransferase 2 (Cds2, Q99L43); Phosphatidate cytidylyltransferase 2 (Cds2, Q6NSU1); CDP-diacylglycerol--glycerol-3-phosphate 3-phosphatidyltransferase, mitochondrial (Pgs1, Q8BHF7); CDP-diacylglycerol--glycerol-3-phosphate 3-phosphatidyltransferase, mitochondrial (Pgs1, Q8R4R7); Phosphatidylglycerophosphatase and protein-tyrosine phosphatase 1 (Ptpmt1, Q66GT5); Phosphatidylglycerophosphatase and protein-tyrosine phosphatase 1 (Ptpmt1, Q9D622); Glycerol-3-phosphate acyltransferase; Cardiolipin synthase

Genes in the diagram
Gpam, Crls1

Metabolites
CDP-DG(14:0/18:2(9Z,12Z)); CDP-DG(16:1(9Z)/18:1(9Z)); Coenzyme A; Cytidine monophosphate; Cytidine triphosphate; Dihydroxyacetone phosphate; Glycerol 3-phosphate; Hydrogen Ion; LysoPA(16:1(9Z)/0:0); NAD; NADH; Oleoyl-CoA; PA(16:1(9Z)/18:1(9Z)); PG(16:0/16:0); PGP(16:1(9Z)/18:1(9Z)); Phosphate; Pyrophosphate; Water

Reactions among these elements
1. Dihydroxyacetone phosphate + NADH => Glycerol 3-phosphate + NAD; catalyst: Glycerol-3-phosphate dehydrogenase [NAD(+)], cytoplasmic (Gpd1)
2. LysoPA(16:1(9Z)/0:0) + Oleoyl-CoA => PA(16:1(9Z)/18:1(9Z)) + Coenzyme A; catalyst: 1-Acyl-sn-glycerol-3-phosphate acyltransferase epsilon (Agpat5)
3. Cytidine triphosphate + PA(16:1(9Z)/18:1(9Z)) => Pyrophosphate + CDP-DG(16:1(9Z)/18:1(9Z)); catalyst: Phosphatidate cytidylyltransferase 2 (Cds2)
4. CDP-DG(16:1(9Z)/18:1(9Z)) + Glycerol 3-phosphate => PGP(16:1(9Z)/18:1(9Z)) + Cytidine monophosphate; catalyst: CDP-diacylglycerol--glycerol-3-phosphate 3-phosphatidyltransferase, mitochondrial (Pgs1)

References
PMID 3027100, PMID 3755721, PMID 3015943, PMID 1721057, PMID 16682971, PMID 16141072